Escherichia coli K12 SEED model (migp11/consistency-analysis): Proline Synthesis
Organism: Escherichia coli K-12
5 reactions and 4 genes.

reaction | equation | compartment | EC | gene rule | PMID
ATP:L-glutamate 5-phosphotransferase | ATP + DL-Glutaminic acid + H+ <=> ADP + L-Glutamyl 5-phosphate | cytosol | 2.7.2.11 | peg.237 | -
L-Glutamate-5-semialdehyde:NADP+ 5-oxidoreductase (phosphorylationg) | NADPH + L-Glutamyl 5-phosphate => NADP + Phosphate + L-Glutamate5-semialdehyde | cytosol | 1.2.1.41 | peg.238 | -
L-Proline:NAD+ 5-oxidoreductase | NAD + L-Proline <=> NADH + H+ + 1-Pyrroline-5-carboxylate | cytosol | 1.5.1.2 | peg.383 | -
L-Proline:NADP+ 5-oxidoreductase | NADP + L-Proline <=> NADPH + H+ + 1-Pyrroline-5-carboxylate | cytosol | 1.5.1.2 | peg.383 | -
L-Glutamate:NADP+ oxidoreductase (deaminating) | H2O + NADP + DL-Glutaminic acid <=> NADPH + NH3 + 2-Oxoglutarate + H+ | cytosol | 1.4.1.3 | peg.1744 | -

Genes: peg.237, peg.383, peg.238, peg.1744